Adenine and Adenosine Salvage I (PW501465)

Organism: Serratia marcescens subsp. marcescens Db11
Category: Metabolic
Propagated by homology from PW002069

Summary:
The salvage of adenine begins with adenine being transporter into the cytosol through a adeP hydrogen symporter. Once in the cytosol adenine is degraded by reacting with a ribose-1-phosphate through an adenosine phosphorylase resulting in the release of a phosphate and adenosine. Adenosine is then deaminated by reacting with water, a hydrogen ion and an adenosine deaminase resulting in the release of an ammonium and a inosine . Inosine then reacts with a phosphate through a inosine phosphorylase resulting in the release of a ribose 1-phosphate and a hypoxanthine. Hypoxanthine reacts with a PRPP through a hypoxanthine phosphoribosyltransferase resulting in the release of a pyrophosphate and a IMP molecule.